# O-Antigen nucleotide sugar biosynthesis - Lactobacillus acidophilus FSI4
KEGG pathway laf00541
Organism: Lactobacillus acidophilus FSI4 (Prokaryotes > Bacteria > Bacilli > Lactobacillus)
Genes are placed on KEGG's reference pathway by orthology. The organism may not use every step.
Class: Metabolism > Glycan biosynthesis and metabolism

Reactions
  N-Acetyl-alpha-D-glucosamine 1-phosphate => UDP-N-acetyl-alpha-D-glucosamine. UTP + N-Acetyl-alpha-D-glucosamine 1-phosphate <=> Diphosphate + UDP-N-acetyl-alpha-D-glucosamine (R00416, EC 2.7.7.23). Catalysed by bifunctional UDP-N-acetylglucosamine pyrophosphorylase / glucosamine-1-phosphate N-acetyltransferase: glmU (SD55_0212).
